Gut microbiome atlas model msp_0428: Thiamine metabolism
Organism: Bacteroidales bacterium H5 (metagenomic species pangenome msp_0428)
11 reactions.
The model file names no subsystems; reactions are grouped by the subsystem or pathway that their identifiers have in BiGG, VMH, KEGG or MetaCyc, so a group may be only a fragment of its pathway.

1. 1-Deoxy-D-xylulose-5-phosphate pyruvate-lyase (carboxylating), EC 2.2.1.7
   Pyruvate + H+ + Glyceraldehyde3-phosphate → CO2 + 1-deoxy-D-xylulose5-phosphate  (cytosol)

2. Thiamin diphosphate phosphohydrolase, EC 3.6.1.15
   H2O + TPP → Phosphate + H+ + Thiamine phosphate  (cytosol)

3. ATP:thiamin-phosphate phosphotransferase, EC 2.7.4.16
   ATP + Thiamine phosphate ⇌ ADP + TPP  (cytosol)

4. ATP:thiamin pyrophosphotransferase, EC 2.7.4.15, 2.7.6.2
   ATP + TPP ⇌ ADP + Thiamin triphosphate  (cytosol)

5. thiamin phosphatase, extracellular, EC 3.1.3.-, 3.1.3.2
   H2O + Thiamine phosphate → Phosphate + H+ + Thiamin  (cytosol)

6. ATP:thiamin pyrophosphotransferase, EC 2.7.6.2
   ATP + Thiamin → AMP + TPP  (cytosol)

7. Thiamin hydrolase, EC 3.5.99.2
   H2O + Thiamin → H+ + Toxopyrimidine + 4-Methyl-5--2-hydroxyethyl-thiazole  (cytosol)

8. ATP:4-amino-5-hydroxymethyl-2-methylpyrimidine 5-phosphotransferase, EC 2.7.1.49
   ATP + Toxopyrimidine → ADP + 4-Amino-5-phosphomethyl-2-methylpyrimidine  (cytosol)

9. ATP:4-amino-2-methyl-5-phosphomethylpyrimidine phosphotransferase, EC 2.7.4.7
   ATP + 4-Amino-5-phosphomethyl-2-methylpyrimidine ⇌ ADP + 4-Amino-2-methyl-5-diphosphomethylpyrimidine  (cytosol)

10. 2-Methyl-4-amino-5-hydroxymethylpyrimidine-diphosphate:4-methyl-5-, EC 2.5.1.3
   H+ + 4-Methyl-5--2-phosphoethyl-thiazole + 4-Amino-2-methyl-5-diphosphomethylpyrimidine ⇌ PPi + Thiamine phosphate  (cytosol)

11. ATP:4-methyl-5-(2-hydroxyethyl)-thiazole 2-phosphotransferase, EC 2.7.1.50
   ATP + 4-Methyl-5--2-hydroxyethyl-thiazole → ADP + 4-Methyl-5--2-phosphoethyl-thiazole  (cytosol)